One subsystem of Lactobacillus sp. UMNPBX10 (Tjmoutinho/Lactobacillus), a genome-scale metabolic model of Lactobacillus sp. UMNPBX10: 3 reactions and 3 genes.
The model file names no subsystems; reactions are grouped by the subsystem or pathway that their identifiers have in BiGG, VMH, KEGG or MetaCyc, so a group may be only a fragment of its pathway.

- H2O + H+ + 2-Phenylacetamide <-> NH3 + PACT in the cytosol. 2-phenylacetamide amidohydrolase (EC 3.5.1.4), encoded by 2042037_._3_._peg_._1592.
- NAD + CoA + Acetaldehyde <-> NADH + Acetyl-CoA + H+ in the cytosol. acetaldehyde:NAD+ oxidoreductase (CoA-acetylating) (EC 1.2.1.10), encoded by 2042037_._3_._peg_._1126.
- NAD + 4 H+ + (3S)-3-Hydroxyadipyl-CoA <-> NADH + 3-Oxoadipyl-CoA in the cytosol. (S)-3-hydroxyacyl-CoA:NAD+ oxidoreductase (EC 1.1.1.157, 1.1.1.35), encoded by 2042037_._3_._peg_._1804 or 2042037_._3_._peg_._1804.

Genes: 2042037_._3_._peg_._1592, 2042037_._3_._peg_._1126, 2042037_._3_._peg_._1804

Subsystem: Phenylalanine metabolism